Path2Models BMID000000142480: Vitamin B6 metabolism
Organism: Ruminococcus bromii L2-63
8 reactions and 3 genes.
The model assigns no subsystems; reactions are grouped by the KEGG pathway of their KEGG reaction, so a group may be only a fragment of its pathway. Arrows are two-way because the pipeline did not curate directions.

- H(+) + pyridoxamine 5'-phosphate(1-) + ADP <-> ATP + pyridoxaminium(1+) in the intracellular. ATP:pyridoxal 5'-phosphotransferase (EC 2.7.1.35), encoded by RBR_12870. KEGG R02493.
- H2O + pyridoxamine 5'-phosphate(1-) <-> pyridoxaminium(1+) + phosphate in the intracellular. pyridoxamine-5'-phosphate phosphohydrolase (EC 3.1.3.74), encoded by RBR_12870. KEGG R02494.
- H(+) + pyridoxine 5'-phosphate(2-) + ADP <-> ATP + pyridoxine in the intracellular. ATP:pyridoxine 5'-phosphotransferase (EC 2.7.1.-, 2.7.1.35), encoded by RBR_12870. KEGG R01909.
- H2O + pyridoxine 5'-phosphate(2-) <-> pyridoxine + phosphate in the intracellular. pyridoxine-5'-phosphate phosphohydrolase (EC 3.1.3.74), encoded by RBR_12870. KEGG R01911.
- H2O + 4-(phosphonooxy)-L-threonine <-> 4-hydroxy-L-threonine + phosphate in the intracellular. O-Phospho-4-hydroxy-L-threonine phospho-lyase (adding water) (EC 4.2.3.1), encoded by RBR_15600. KEGG R05086.
- 2-oxoglutarate + 4-(phosphonooxy)-L-threonine <-> (R)-3-hydroxy-2-oxo-4-(phosphonatoooxy)butanoate + L-glutamate in the intracellular. O-Phospho-4-hydroxy-L-threonine:2-oxoglutarate aminotransferase (EC 2.6.1.52), encoded by RBR_04670. KEGG R05085.
- H(+) + pyridoxal 5'-phosphate + ADP <-> ATP + pyridoxal in the intracellular. ATP:pyridoxal 5'-phosphotransferase (EC 2.7.1.35), encoded by RBR_12870. KEGG R00174.
- pyridoxal + phosphate <-> pyridoxal 5'-phosphate + H2O in the intracellular. pyridoxal-5'-phosphate phosphohydrolase (EC 3.1.3.74), encoded by RBR_12870. KEGG R00173.